# De Novo Triacylglycerol Biosynthesis TG(18:0/16:0/20:0) (SMP0133035)

Organism: Mus musculus
Category: Metabolite Pathway / Metabolic

## Summary
A triglyceride (TG, triacylglycerol, TAG, or triacylglyceride) is an ester derived from glycerol and three fatty acids. Triglycerides are the main constituents of body fat in humans and other animals, as well as vegetable fat. They are also present in the blood to enable the bidirectional transference of adipose fat and blood glucose from the liver, and are a major component of human skin oils. (Wikipedia) De novo biosynthesis of triglycerides is also known as the phosphatidic acid pathway, and it is mainly associated with the liver and adipose tissue. All membrane-localized enzymes are coloured dark green in the image. First, dihydroxyacetone phosphate (or glycerone phosphate) from glycolysis is used by the cytosolic enzyme glycerol-3-phosphate dehydrogenase [NAD(+)] to synthesize sn-glycerol 3-phosphate. Second, the mitochondrial outer membrane enzyme glycerol-3-phosphate acyltransferase esterifies an acyl-group to the sn-1 position of sn-glycerol 3-phosphate to form 1-acyl-sn-glycerol 3-phosphate (lysophosphatidic acid or LPA). The next three steps are localized to the endoplasmic reticulum membrane. The enzyme 1-acyl-sn-glycerol-3-phosphate acyltransferase converts LPA into phosphatidic acid (1,2-diacyl-sn-glycerol 3-phosphate) by esterifying an acyl-group to the sn-2 position of the glycerol backbone. Next, magnesium-dependent phosphatidate phosphatase catalyzes the conversion of phosphatidic acid into diacylglycerol. Last, the enzyme diacylglycerol O-acyltransferase synthesizes triacylglycerol from diacylglycerol and a fatty acyl-CoA.

## Reactions among these elements
1. PA(18:0/16:0) + Water => DG(18:0/16:0/0:0) + Phosphate; catalysed by Phosphatidate phosphatase
2. DG(18:0/16:0/0:0) + Eicosanoyl-CoA => TG(18:0/16:0/20:0) + Coenzyme A; catalysed by Diacylglycerol O-acyltransferase
3. Dihydroxyacetone phosphate + NADH => Glycerol 3-phosphate + NAD; catalysed by Glycerol-3-phosphate dehydrogenase [NAD(+)], cytoplasmic (Gpd1)
4. Stearoyl-CoA + Glycerol 3-phosphate => Coenzyme A + LysoPA(18:0/0:0); catalysed by Glycerol-3-phosphate acyltransferase (Gpam), glycerol-3-phosphate acyltransferase

## Proteins
Glycerol-3-phosphate dehydrogenase [NAD(+)], cytoplasmic (Gpd1, P13707)

## Metabolites
Coenzyme A; DG(18:0/16:0/0:0); Dihydroxyacetone phosphate; Eicosanoyl-CoA; Glycerol 3-phosphate; Hydrogen Ion; LysoPA(18:0/0:0); NAD; NADH; PA(18:0/16:0); Phosphate; Stearoyl-CoA; TG(18:0/16:0/20:0); Water

## References
PMID 3027100, PMID 3755721, PMID 3015943, PMID 1721057, PMID 16682971, PMID 16141072, PMID 9299423, PMID 14656967, PMID 15367102, PMID 11792863, PMID 11138012, PMID 9789033